One subsystem of 1648923.37 (emmamglass/ProbioticsAndWomensHealth), a genome-scale metabolic model of Bacillus paralicheniformis: 11 reactions and 10 genes.
The model file names no subsystems; reactions are grouped by the subsystem or pathway that their identifiers have in BiGG, VMH, KEGG or MetaCyc, so a group may be only a fragment of its pathway.
Identifiers like pud:G9Q38_02185 are KEGG genes, often of other species, which seem to stand in for this genome's matching genes.

reaction | equation | compartment | EC | gene rule | PMID
Gentisate:oxygen 1,2-oxidoreductase (decyclizing) | O2 + Gentisate → Maleylpyruvate + H+ | cytosol | 1.13.11.4 | pud:G9Q38_02185 | -
3-Fumarylpyruvate Fumarylhydrolase | 3-Fumarylpyruvate + H2O → Fumarate + Pyruvate + H+ | cytosol | 3.7.1.-, 3.7.1.20, 3.7.1.5 | lao:AOX59_00255 | -
Adrenaline Oxidase | L-Adrenaline + H2O + O2 → 3,4-Dihydroxymandelaldehyde + H2O2 + Methanamine | cytosol | 1.4.3.4 | blh:BaLi_c19750 | -
3,4-Dihydroxyphenylglycolaldehyde Reductase | NADH + H+ + 3,4-Dihydroxymandelaldehyde ⇌ 3,4-Dihydroxyphenylethyleneglycol + NAD | cytosol | 1.1.1.1 | aft:BBF96_12560 or chd:Calhy_0244 or aae:aq_1240 or blh:BaLi_c42840 or blh:BaLi_c38430 or efq:DR75_2149 | -
Normetanephrine Oxidase | L-Normetanephrine + H2O + O2 → 3-Methoxy-4-hydroxyphenylglycolaldehyde + NH3 + H2O2 | cytosol | 1.4.3.4 | blh:BaLi_c19750 | -
4-(2-Aminoethyl)-1,2-benzenediol:oxygen | Dopamine + H2O + O2 → Protocatechuatealdehyde + NH3 + H2O2 | cytosol | 1.4.3.21, 1.4.3.4, 1.4.3.6 | blh:BaLi_c19750 | -
Tyramine:oxygen oxidoreductase(deaminating)(flavin-containing) | Tyramine + H2O + O2 → 4-Hydroxyphenylacetaldehyde + NH3 + H2O2 | cytosol | 1.4.3.21, 1.4.3.4, 1.4.3.6 | blh:BaLi_c19750 | -
Metanephrine Oxidase | L-Metanephrine + H2O + O2 → H2O2 + Methanamine + 3-Methoxy-4-hydroxyphenylglycolaldehyde | cytosol | 1.4.3.4 | blh:BaLi_c19750 | -
3-Methoxytyramine:Oxygen Oxidoreductase (Deaminating) (Copper-Containing) | 3-Methoxytyramine + H2O + O2 → 3-Methoxy-4-hydroxyphenylacetaldehyde + NH3 + H2O2 | cytosol | 1.4.3.4 | blh:BaLi_c19750 | -
Noradrenaline Oxidase | Arterenol + H2O + O2 → NH3 + H2O2 + 3,4-Dihydroxymandelaldehyde | cytosol | 1.4.3.4 | blh:BaLi_c19750 | -
3,4-Dihydroxyphenylacetate:oxygen 2,3-oxidoreductase (decyclizing) | Homoprotocatechuate + O2 → 5-Carboxymethyl-2-hydroxymuconic semialdehyde + H+ | cytosol | 1.13.11.15 | blh:BaLi_c40050 | -

Genes: pud:G9Q38_02185, lao:AOX59_00255, blh:BaLi_c19750, blh:BaLi_c40050, aft:BBF96_12560, chd:Calhy_0244, aae:aq_1240, blh:BaLi_c42840, blh:BaLi_c38430, efq:DR75_2149

Subsystem: Tyrosine metabolism